One subsystem of AGORA2 Campylobacter coli 317 04, a genome-scale metabolic model of Campylobacter coli 317 04, version 2.01: 19 reactions and 8 genes.

- 2-Demethylmenaquinone 8 + S-Adenosyl-L-methionine <-> S-Adenosyl-L-homocysteine + H+ + Menaquinone 8 in the cytosol. S-adenosylmethione:2-demthylmenaquinone methyltransferase (menaquinone 8), encoded by 887300.3.56.peg.
- chorismate -> 3-[(1-Carboxyvinyl)oxy]benzoate + H2O in the cytosol. Chorismate dehydratase, encoded by 887300.3.556.peg.
- 3-[(1-Carboxyvinyl)oxy]benzoate + S-Adenosyl-L-methionine + H2O -> 6-Amino-6-deoxyfutalosine + Bicarbonate + L-methionine in the cytosol. Aminodeoxyfutalosine synthase, encoded by 887300.3.567.peg.
- 6-Amino-6-deoxyfutalosine + H2O -> Futalosinate + Ammonium in the cytosol. Aminodeoxyfutalosine deaminase, encoded by 887300.3.312.peg.
- Futalosinate + H2O -> Dehypoxanthine futalosinate + Hypoxanthine in the cytosol. Futalosine hydrolase, encoded by 887300.3.312.peg.
- S-Adenosyl-L-methionine + Dehypoxanthine futalosinate -> Cyclic dehypoxanthine futalosine + 5-Deoxyadenosine + H+ + L-methionine in the cytosol. Dehypoxanthine futalosine:S-adenosyl-L-methionine oxidoreductase (cyclizing), encoded by 887300.3.476.peg.
- Cyclic dehypoxanthine futalosine -> 1,4-dihydroxy-6-naphthoate + D-Glyceraldehyde in the cytosol. 1,4-dihydroxy-6-naphthoate synthase (predicted reaction), encoded by 887300.3.911.peg.
- 1,4-dihydroxy-6-naphthoate + H+ + all-trans-Octaprenyl diphosphate -> 2-Demethylmenaquinol 8 + CO2 + Diphosphate in the cytosol. 1,4-dihydroxy-6-naphthoate octaprenyltransferase (predicted reaction), encoded by 887300.3.396.peg or 887300.3.993.peg.
- 2-Demethylmenaquinol 8 + S-Adenosyl-L-methionine -> S-Adenosyl-L-homocysteine + H+ + Menaquinol 8 in the cytosol. S-adenosylmethione:2-demthylmenaquinole methyltransferase (menaquinone 8) (EC 2.1.1.163), no gene assigned.
- 6-Amino-6-deoxyfutalosine + H2O -> Adenine + Dehypoxanthine futalosinate + H+ in the cytosol. Aminodeoxyfutalosine nucleosidase, encoded by 887300.3.312.peg.
- chorismate -> 4-hydroxybenzoate + Pyruvate in the cytosol. Chorismate pyruvate lyase (EC 4.1.3.40), no gene assigned.
- 4-hydroxybenzoate + all-trans-Octaprenyl diphosphate -> 3-Octaprenyl-4-hydroxybenzoate + Diphosphate in the cytosol. Hydroxybenzoate octaprenyltransferase (EC 2.5.1.39), no gene assigned.
- 3-Octaprenyl-4-hydroxybenzoate + H+ -> 2-Octaprenylphenol + CO2 in the cytosol. Octaprenyl-hydroxybenzoate decarboxylase (EC 4.1.1.-), no gene assigned.
- 2-Octaprenylphenol + 2 ATP + 3 H2O + NAD+ -> 2-Octaprenyl-6-hydroxyphenol + 2 ADP + 3 H+ + NADH + 2 phosphate in the cytosol. 2-Octaprenylphenol hydroxylase (anaerobic), no gene assigned.
- 2-Octaprenyl-6-hydroxyphenol + S-Adenosyl-L-methionine -> 2-Octaprenyl-6-methoxyphenol + S-Adenosyl-L-homocysteine + H+ in the cytosol. 2-octaprenyl-6-hydroxyphenol methylase (EC 2.1.1.222, 2.1.1.64), no gene assigned.
- 2-Octaprenyl-6-methoxyphenol + 2 ATP + 3 H2O + NAD+ -> 2-Octaprenyl-6-methoxy-1,4-benzoquinol + 2 ADP + 3 H+ + NADH + 2 phosphate in the cytosol. 2-octaprenyl-6-methoxyphenol hydroxylase (anaerobic) (EC 1.14.13.-), no gene assigned.
- 2-Octaprenyl-6-methoxy-1,4-benzoquinol + S-Adenosyl-L-methionine -> 2-Octaprenyl-3-methyl-6-methoxy- 1,4-benzoquinol + S-Adenosyl-L-homocysteine + H+ in the cytosol. 2-Octaprenyl-6-methoxy-benzoquinol methylase (EC 2.1.1.201), no gene assigned.
- 2-Octaprenyl-3-methyl-6-methoxy- 1,4-benzoquinol + 2 ATP + 3 H2O + NAD+ -> 2-Octaprenyl-3-methyl-5-hydroxy-6-methoxy-1,4-benzoquinol + 2 ADP + 3 H+ + NADH + 2 phosphate in the cytosol. 2-Octaprenyl-3-methyl-6-methoxy-1,4-benzoquinol hydroxylase (anaerobic) (EC 1.14.13.-), no gene assigned.
- 2-Octaprenyl-3-methyl-5-hydroxy-6-methoxy-1,4-benzoquinol + S-Adenosyl-L-methionine -> S-Adenosyl-L-homocysteine + H+ + Ubiquinol-8 in the cytosol. 3-Dimethylubiquinonol 3-methyltransferase (EC 2.1.1.64), no gene assigned.

Genes: 887300.3.312.peg, 887300.3.567.peg, 887300.3.56.peg, 887300.3.556.peg, 887300.3.396.peg, 887300.3.993.peg, 887300.3.911.peg, 887300.3.476.peg

Subsystem: Ubiquinone and other terpenoid-quinone biosynthesis